GCA_030284685.1 (dienerlab/2026_strain_course): adenine and adenosine salvage III
Organism: an organism or community that the file does not name
20 reactions and 7 genes.

reaction | equation | compartment | EC | gene rule | PMID
rxn01137_c0: Adenosine aminohydrolase | H2O + H+ + Adenosine -> NH3 + Inosine | cytosol | 3.5.4.4 | JASUZV010000001_1_98 | -
rxn01358_c0: inosine:phosphate alpha-D-ribosyltransferase | Phosphate + Inosine <-> Ribose 1-phosphate + HYXN | cytosol | 2.4.2.1 | JASUZV010000003_1_50 or JASUZV010000003_1_53 | -
rxn00836_c0: IMP:diphosphate phospho-D-ribosyltransferase | PRPP + HYXN -> PPi + H+ + IMP | cytosol | 2.4.2.8 | JASUZV010000009_1_2 | -
rxn01985_c0: Deoxyinosine:orthophosphate ribosyltransferase | Phosphate + Deoxyinosine <-> HYXN + deoxyribose-1-phosphate | cytosol | 2.4.2.1 | JASUZV010000001_1_67 or JASUZV010000003_1_50 or JASUZV010000003_1_53 | -
rxn01446_c0: Deoxyguanosine:orthophosphate ribosyltransferase | Phosphate + Deoxyguanosine <-> Guanine + deoxyribose-1-phosphate | cytosol | 2.4.2.1 | JASUZV010000001_1_67 or JASUZV010000003_1_50 or JASUZV010000003_1_53 | -
rxn00915_c0: GMP:diphosphate 5-phospho-alpha-D-ribosyltransferase | PRPP + Guanine -> PPi + H+ + GMP | cytosol | 2.4.2.8 | JASUZV010000009_1_2 or JASUZV010000012_1_48 | -
rxn01548_c0: guanosine:phosphate alpha-D-ribosyltransferase | Phosphate + Guanosine <-> Ribose 1-phosphate + Guanine | cytosol | 2.4.2.1 | JASUZV010000003_1_50 or JASUZV010000003_1_53 | -
rxn01138_c0: Adenosine:phosphate alpha-D-ribosyltransferase | Phosphate + Adenosine <-> Adenine + Ribose 1-phosphate | cytosol | 2.4.2.1 | JASUZV010000003_1_50 or JASUZV010000003_1_53 | -
rxn00139_c0: AMP:diphosphate phospho-D-ribosyltransferase | PRPP + Adenine -> PPi + H+ + AMP | cytosol | 2.4.2.8 | JASUZV010000009_1_2 or JASUZV010000012_1_48 | -
rxn01859_c0: Deoxyadenosine:orthophosphate ribosyltransferase | Phosphate + Deoxyadenosine <-> Adenine + deoxyribose-1-phosphate | cytosol | 2.4.2.1 | JASUZV010000003_1_50 or JASUZV010000003_1_53 | -
rxn01799_c0: deoxyuridine:orthophosphate 2-deoxy-D-ribosyltransferase | Phosphate + Deoxyuridine <-> Uracil + deoxyribose-1-phosphate | cytosol | 2.4.2.1 | JASUZV010000001_1_67 or JASUZV010000003_1_50 or JASUZV010000003_1_53 | -
rxn01684_c0: purine-nucleoside:phosphate ribosyltransferase | Phosphate + Nebularine <-> Ribose 1-phosphate + Purine | cytosol | 2.4.2.1 | JASUZV010000003_1_50 or JASUZV010000003_1_53 | -
rxn01646_c0: N-Ribosylnicotinamide:orthophosphate ribosyltransferase | Phosphate + N-Ribosylnicotinamide -> H+ + Ribose 1-phosphate + Nicotinamide | cytosol | 2.4.2.1 | JASUZV010000003_1_50 or JASUZV010000003_1_53 | -
rxn01647_c0: Nicotinate D-ribonucleoside:orthophosphate ribosyltransferase | Phosphate + Nicotinate D-ribonucleoside -> H+ + Ribose 1-phosphate + Niacin | cytosol | 2.4.2.1 | JASUZV010000003_1_50 or JASUZV010000003_1_53 | -
rxn01649_c0: Xanthosine:orthophosphate ribosyltransferase | Phosphate + Xanthosine -> Ribose 1-phosphate + XAN | cytosol | 2.4.2.1 | JASUZV010000003_1_50 or JASUZV010000003_1_53 | -
rxn01544_c0: XMP:pyrophosphate phosphoribosyltransferase | PRPP + XAN -> PPi + H+ + XMP | cytosol | 2.4.2.8 | JASUZV010000001_1_207 or JASUZV010000009_1_2 | -
rxn01858_c0: Deoxyadenosine aminohydrolase | H2O + H+ + Deoxyadenosine -> NH3 + Deoxyinosine | cytosol | 3.5.4.4 | JASUZV010000001_1_98 | -
rxn11765_c0: 6-thioinosine 5'-monophosphate:diphosphate phospho-D-ribosyltransferase | PRPP + Mercaptopurine <-> PPi + 6-Thioinosine 5'-monophosphate | cytosol | 2.4.2.8 | JASUZV010000009_1_2 | -
rxn11766_c0: 6-methylthiopurine 5'-monophosphate ribonucleotide:diphosphate phospho-D-ribosyltransferase | PRPP + 6-Methylmercaptopurine -> PPi + 6-Methylthioinosine-5'-monophosphate | cytosol | 2.4.2.8 | JASUZV010000009_1_2 | -
rxn11773_c0: 6-thioguanosine monophosphate:diphosphate phospho-D-ribosyltransferase | PRPP + Thioguanine <-> PPi + 6-Thioguanosine monophosphate | cytosol | 2.4.2.8 | JASUZV010000009_1_2 | -